One subsystem of AGORA2 Streptococcus pneumoniae GA43265, a genome-scale metabolic model of Streptococcus pneumoniae GA43265, version 2.01: 5 reactions and 5 genes.

- CoA + H+ + Hydroxymethylglutaryl-CoA <-> Acetoacetyl-CoA + Acetyl-CoA + H2O in the cytosol. Hydroxymethylglutaryl CoA synthase (EC 2.3.3.10), encoded by SPAR77_RS11235.
- ATP + (R)-mevalonate -> (R)-5-phosphonatomevalonate(3-) + ADP + H+ in the cytosol. Mevalonate Kinase (ATP) Cytosol, encoded by SPAR77_RS05215.
- (R)-5-phosphonatomevalonate(3-) + ATP -> (R)-5-Diphosphomevalonate + ADP in the cytosol. Phosphomevalonate Kinase, Cytosol, encoded by SPAR77_RS05225.
- (R)-5-Diphosphomevalonate + ATP -> ADP + CO2 + Isopentenyl diphosphate + phosphate in the cytosol. Diphosphomevalonate Decarboxylase, Cytosol, encoded by SPAR77_RS05220.
- Isopentenyl diphosphate <-> Dimethylallyl diphosphate in the cytosol. Isopentenyl-Diphosphate D-Isomerase (EC 5.3.3.2), encoded by SPAR77_RS05230.

Subsystem: Squalene and cholesterol synthesis